1807500.0 (lanl/friendlyNets): Fatty Acid Degradation
Organism: Branchiibius sp. NY16-3462-2
12 reactions and 31 genes.
The model file names no subsystems; reactions are grouped by the subsystem or pathway that their identifiers have in BiGG, VMH, KEGG or MetaCyc, so a group may be only a fragment of its pathway.

- FAD + Octanoyl-CoA + H+ ⇌ FADH2 + (2E)-Octenoyl-CoA in the cytosol. Octanoyl-CoA:oxygen 2-oxidoreductase (EC 1.3.3.6, 1.3.99.-, 1.3.99.13), encoded by KYH46141.1 or KYH45529.1 or KYH43160.1 or KYH45017.1 or KYH46146.1 or KYH44846.1 or KYH43782.1 or KYH42997.1 or KYH44861.1 or KYH44879.1.
- NAD + (S)-3-Hydroxybutyryl-CoA ⇌ NADH + H+ + Acetoacetyl-CoA in the cytosol. (S)-3-Hydroxybutanoyl-CoA:NAD+ oxidoreductase (EC 1.1.1.211, 1.1.1.35), encoded by KYH44666.1 or KYH45122.1 or KYH44097.1 or KYH45809.1 or KYH44836.1 or KYH44862.1 or KYH43657.1 or KYH45123.1 or KYH43547.1 or KYH45789.1 or KYH44606.1 or KYH44097.1 or KYH44669.1 or KYH44944.1 or KYH45118.1.
- 2 Acetyl-CoA ⇌ CoA + Acetoacetyl-CoA in the cytosol. Acetyl-CoA:acetyl-CoA C-acetyltransferase (EC 2.3.1.9), encoded by KYH45806.1 or KYH44667.1 or KYH46056.1 or KYH45707.1 or KYH44098.1 or KYH46139.1 or KYH45806.1 or KYH45707.1 or KYH44667.1 or KYH46056.1.
- FAD + H+ + Lauroyl-CoA ⇌ (2E)-Dodecenoyl-CoA + FADH2 in the cytosol. Lauroyl-CoA:(acceptor) 2,3-oxidoreductase (EC 1.3.3.6, 1.3.99.-, 1.3.99.13), encoded by KYH46141.1 or KYH45529.1 or KYH43160.1 or KYH45017.1 or KYH46146.1 or KYH44846.1 or KYH43782.1 or KYH42997.1 or KYH44861.1.
- Decanoyl-CoA + FAD + H+ ⇌ FADH2 + (2E)-Decenoyl-CoA in the cytosol. Decanoyl-CoA:(acceptor) 2,3-oxidoreductase (EC 1.3.3.6, 1.3.99.-, 1.3.99.13), encoded by KYH46141.1 or KYH45529.1 or KYH43160.1 or KYH45017.1 or KYH46146.1 or KYH44846.1 or KYH43782.1 or KYH42997.1 or KYH44861.1 or KYH44879.1.
- Glutaryl-CoA + FAD + H+ → Crotonyl-CoA + CO2 + FADH2 in the cytosol. Glutaryl-CoA:(acceptor) 2,3-oxidoreductase (decarboxylating) (EC 1.3.99.7), encoded by KYH45529.1 or KYH43160.1 or KYH45017.1 or KYH46146.1 or KYH44846.1 or KYH43608.1.
- Crotonyl-CoA + FADH2 → Butyryl-CoA + FAD + H+ in the cytosol. Butanoyl-CoA:oxygen 2-oxidoreductase (EC 1.3.3.6, 1.3.8.1, 1.3.99.-), encoded by KYH46141.1 or KYH45529.1 or KYH43160.1 or KYH45017.1 or KYH46146.1 or KYH44846.1 or KYH43782.1 or KYH42997.1 or KYH44861.1 or KYH44879.1.
- (S)-3-Hydroxybutyryl-CoA ⇌ H2O + Crotonyl-CoA in the cytosol. (S)-3-Hydroxybutanoyl-CoA hydro-lyase (EC 4.2.1.-, 4.2.1.17, 4.2.1.55), encoded by KYH43657.1 or KYH45123.1 or KYH43547.1 or KYH45789.1 or KYH44606.1 or KYH44097.1 or KYH44669.1 or KYH44944.1 or KYH45118.1.
- FAD + H+ + Myristoyl-CoA ⇌ (2E)-Tetradecenoyl-CoA + FADH2 in the cytosol. Tetradecanoyl-CoA:(acceptor) 2,3-oxidoreductase (EC 1.3.3.6, 1.3.99.-, 1.3.99.13), encoded by KYH46141.1 or KYH45529.1 or KYH43160.1 or KYH45017.1 or KYH46146.1 or KYH44846.1 or KYH43782.1 or KYH44879.1.
- (S)-3-Hydroxybutyryl-CoA ⇌ (R)-3-Hydroxybutanoyl-CoA in the cytosol. (S)-3-Hydroxybutanoyl-CoA 3-epimerase (EC 5.1.2.3), encoded by KYH44666.1 or KYH44097.1.
- FAD + H+ + Palmitoyl-CoA ⇌ FADH2 + (2E)-Hexadecenoyl-CoA in the cytosol. Palmitoyl-CoA:oxygen 2-oxidoreductase (EC 1.3.3.6, 1.3.8.9, 1.3.99.-), encoded by KYH46141.1 or KYH45529.1 or KYH43160.1 or KYH45017.1 or KYH46146.1 or KYH44846.1 or KYH43782.1 or KYH42997.1 or KYH44861.1 or KYH44879.1.
- FAD + H+ + Hexanoyl-CoA ⇌ (2E)-Hexenoyl-CoA + FADH2 in the cytosol. Hexanoyl-CoA:(acceptor) 2,3-oxidoreductase (EC 1.3.3.6, 1.3.8.1, 1.3.99.-), encoded by KYH46141.1 or KYH45529.1 or KYH43160.1 or KYH45017.1 or KYH46146.1 or KYH44846.1 or KYH43782.1 or KYH42997.1 or KYH44861.1 or KYH44879.1.

Genes: KYH46141.1, KYH45529.1, KYH43160.1, KYH45017.1, KYH46146.1, KYH44846.1, KYH43782.1, KYH42997.1, KYH44861.1, KYH44879.1, KYH44666.1, KYH45122.1, KYH44097.1, KYH45809.1, KYH44836.1, KYH44862.1, KYH43657.1, KYH45123.1, KYH43547.1, KYH45789.1, KYH44606.1, KYH44669.1, KYH44944.1, KYH45118.1, KYH45806.1, KYH44667.1, KYH46056.1, KYH45707.1, KYH44098.1, KYH46139.1, KYH43608.1